Glycerophospholipid metabolism in Bacteroides barnesiae DSM 18169 JCM 13652
Subsystem of EMBL GEMs Bacteroides barnesiae DSM 18169 JCM 13652, a genome-scale metabolic model of Bacteroides barnesiae DSM 18169 JCM 13652. It holds 88 reactions and 10 genes.
The model file names no subsystems; reactions are grouped by the subsystem or pathway that their identifiers have in BiGG, VMH, KEGG or MetaCyc, so a group may be only a fragment of its pathway.

- 2-Acyl-sn-glycero-3-phosphoethanolamine (n-C18:0) + ATP + Octadecanoate (n-C18:0) -> AMP + Phosphatidylethanolamine (dioctadecanoyl, n-C18:0) + Diphosphate in the cytosol. 2-acyl-glycerophospho-ethanolamine acyltransferase (n-C18:0) (EC 2.3.1.40), encoded by C510_RS0105665.
- 2-Acyl-sn-glycero-3-phosphoglycerol (n-C18:0) + ATP + Octadecanoate (n-C18:0) -> AMP + Phosphatidylglycerol (dioctadecanoyl, n-C18:0) + Diphosphate in the cytosol. 2-acyl-glycerophospho-glycerol acyltransferase (n-C18:0), encoded by C510_RS0105665.
- Acetol + H+ + NADH -> (R)-Propane-1,2-diol + NAD+ in the cytosol. Aldose reductase (acetol), no gene assigned.
- 1,2-Diacyl-sn-glycerol (didodecanoyl, n-C12:0) + ATP -> ADP + H+ + 1,2-didodecanoyl-sn-glycerol 3-phosphate in the cytosol. Diacylglycerol kinase (n-C12:0), encoded by C510_RS0108825.
- CTP + H+ + 1,2-didodecanoyl-sn-glycerol 3-phosphate -> CDP-1,2-didodecanoylglycerol + Diphosphate in the cytosol. CDP-diacylglycerol synthetase (n-C12:0) (EC 2.7.7.41), encoded by C510_RS0101890 or C510_RS0110205.
- CDP-1,2-didodecanoylglycerol + L-Serine -> CMP + H+ + Phosphatidylserine (didodecanoyl, n-C12:0) in the cytosol. Phosphatidylserine syntase (n-C12:0) (EC 2.7.8.8), encoded by pssA.
- H+ + Phosphatidylserine (didodecanoyl, n-C12:0) -> CO2 + Phosphatidylethanolamine (didodecanoyl, n-C12:0) in the cytosol. Phosphatidylserine decarboxylase (n-C12:0) (EC 4.1.1.65), encoded by WP_018709921.1 or C510_RS0107845.
- 1,2-Diacyl-sn-glycerol (ditetradecanoyl, n-C14:0) + ATP -> ADP + H+ + 1,2-ditetradecanoyl-sn-glycerol 3-phosphate in the cytosol. Diacylglycerol kinase (n-C14:0), encoded by C510_RS0108825.
- CTP + H+ + 1,2-ditetradecanoyl-sn-glycerol 3-phosphate -> CDP-1,2-ditetradecanoylglycerol + Diphosphate in the cytosol. CDP-diacylglycerol synthetase (n-C14:0) (EC 2.7.7.41), encoded by C510_RS0101890 or C510_RS0110205.
- CDP-1,2-ditetradecanoylglycerol + L-Serine -> CMP + H+ + Phosphatidylserine (ditetradecanoyl, n-C14:0) in the cytosol. Phosphatidylserine syntase (n-C14:0), encoded by pssA.
- H+ + Phosphatidylserine (ditetradecanoyl, n-C14:0) -> CO2 + Phosphatidylethanolamine (ditetradecanoyl, n-C14:0) in the cytosol. Phosphatidylserine decarboxylase (n-C14:0), encoded by WP_018709921.1 or C510_RS0107845.
- 1,2-Diacyl-sn-glycerol (ditetradec-7-enoyl, n-C14:1) + ATP -> ADP + H+ + 1,2-ditetradec-7-enoyl-sn-glycerol 3-phosphate in the cytosol. Diacylglycerol kinase (n-C14:1), encoded by C510_RS0108825.
- CTP + H+ + 1,2-ditetradec-7-enoyl-sn-glycerol 3-phosphate -> CDP-1,2-ditetradec-7-enoylglycerol + Diphosphate in the cytosol. CDP-diacylglycerol synthetase (n-C14:1) (EC 2.7.7.41), encoded by C510_RS0110205.
- CDP-1,2-ditetradec-7-enoylglycerol + L-Serine -> CMP + H+ + Phosphatidylserine (ditetradec-7-enoyl, n-C14:1) in the cytosol. Phosphatidylserine syntase (n-C14:1), encoded by pssA.
- H+ + Phosphatidylserine (ditetradec-7-enoyl, n-C14:1) -> CO2 + Phosphatidylethanolamine (ditetradec-7-enoyl, n-C14:1) in the cytosol. Phosphatidylserine decarboxylase (n-C14:1), encoded by C510_RS0107845.
- 1,2-Diacyl-sn-glycerol (dihexadecanoyl, n-C16:0) + ATP -> ADP + H+ + 1,2-dihexadecanoyl-sn-glycerol 3-phosphate in the cytosol. Diacylglycerol kinase (n-C16:0) (EC 2.7.1.107), encoded by C510_RS0108825.
- CTP + H+ + 1,2-dihexadecanoyl-sn-glycerol 3-phosphate -> CDP-1,2-dihexadecanoylglycerol + Diphosphate in the cytosol. CDP-diacylglycerol synthetase (n-C16:0) (EC 2.7.7.41), encoded by C510_RS0101890 or C510_RS0110205.
- CDP-1,2-dihexadecanoylglycerol + L-Serine -> CMP + H+ + Phosphatidylserine (dihexadecanoyl, n-C16:0) in the cytosol. Phosphatidylserine syntase (n-C16:0) (EC 2.7.8.8), encoded by pssA.
- H+ + Phosphatidylserine (dihexadecanoyl, n-C16:0) -> CO2 + Phosphatidylethanolamine (dihexadecanoyl, n-C16:0) in the cytosol. Phosphatidylserine decarboxylase (n-C16:0) (EC 4.1.1.65), encoded by WP_018709921.1 or C510_RS0107845.
- 1,2-Diacyl-sn-glycerol (dihexadec-9-enoyl, n-C16:1) + ATP -> ADP + H+ + 1,2-dihexadec-9-enoyl-sn-glycerol 3-phosphate in the cytosol. Diacylglycerol kinase (n-C16:1), encoded by C510_RS0108825.
- CTP + H+ + 1,2-dihexadec-9-enoyl-sn-glycerol 3-phosphate -> CDP-1,2-dihexadec-9-enoylglycerol + Diphosphate in the cytosol. CDP-diacylglycerol synthetase (n-C16:1) (EC 2.7.7.41), encoded by C510_RS0101890 or C510_RS0110205.
- CDP-1,2-dihexadec-9-enoylglycerol + L-Serine -> CMP + H+ + Phosphatidylserine (dihexadec-9-enoyl, n-C16:1) in the cytosol. Phosphatidylserine syntase (n-C16:1) (EC 2.7.8.8), encoded by pssA.
- H+ + Phosphatidylserine (dihexadec-9-enoyl, n-C16:1) -> CO2 + Phosphatidylethanolamine (dihexadec-9enoyl, n-C16:1) in the cytosol. Phosphatidylserine decarboxylase (n-C16:1) (EC 4.1.1.65), encoded by WP_018709921.1 or C510_RS0107845.
- 1,2-Diacyl-sn-glycerol (dioctadecanoyl, n-C18:0) + ATP -> ADP + H+ + 1,2-dioctadecanoyl-sn-glycerol 3-phosphate in the cytosol. Diacylglycerol kinase (n-C18:0), encoded by C510_RS0108825.
- CTP + H+ + 1,2-dioctadecanoyl-sn-glycerol 3-phosphate -> CDP-1,2-dioctadecanoylglycerol + Diphosphate in the cytosol. CDP-diacylglycerol synthetase (n-C18:0) (EC 2.7.7.41), encoded by C510_RS0101890 or C510_RS0110205.
- CDP-1,2-dioctadecanoylglycerol + L-Serine -> CMP + H+ + Phosphatidylserine (dioctadecanoyl, n-C18:0) in the cytosol. Phosphatidylserine syntase (n-C18:0) (EC 2.7.8.8), encoded by pssA.
- H+ + Phosphatidylserine (dioctadecanoyl, n-C18:0) -> CO2 + Phosphatidylethanolamine (dioctadecanoyl, n-C18:0) in the cytosol. Phosphatidylserine decarboxylase (n-C18:0) (EC 4.1.1.65), encoded by WP_018709921.1 or C510_RS0107845.
- 1,2-Diacyl-sn-glycerol (dioctadec-11-enoyl, n-C18:1) + ATP -> ADP + H+ + 1,2-dioctadec-11-enoyl-sn-glycerol 3-phosphate in the cytosol. Diacylglycerol kinase (n-C18:1), encoded by C510_RS0108825.
- CTP + H+ + 1,2-dioctadec-11-enoyl-sn-glycerol 3-phosphate -> CDP-1,2-dioctadec-11-enoylglycerol + Diphosphate in the cytosol. CDP-diacylglycerol synthetase (n-C18:1) (EC 2.7.7.41), encoded by C510_RS0101890 or C510_RS0110205.
- CDP-1,2-dioctadec-11-enoylglycerol + Glycerol 3-phosphate -> CMP + H+ + Phosphatidylglycerophosphate (dioctadec-11-enoyl, n-C18:1) in the cytosol. Phosphatidylglycerol synthase (n-C18:1) (EC 2.7.8.5), no gene assigned.
- CDP-1,2-dioctadec-11-enoylglycerol + L-Serine -> CMP + H+ + Phosphatidylserine (dioctadec-11-enoyl, n-C18:1) in the cytosol. Phosphatidylserine syntase (n-C18:1) (EC 2.7.8.8), encoded by pssA.
- H+ + Phosphatidylserine (dioctadec-11-enoyl, n-C18:1) -> CO2 + Phosphatidylethanolamine (dioctadec-11-enoyl, n-C18:1) in the cytosol. Phosphatidylserine decarboxylase (n-C18:1) (EC 4.1.1.65), encoded by WP_018709921.1 or C510_RS0107845.
- 2-Acyl-sn-glycero-3-phosphoethanolamine (n-C12:0) + H2O -> Dodecanoate (n-C12:0) + Sn-Glycero-3-phosphoethanolamine + H+ in the cytosol. Lysophospholipase L2 (2-acylglycerophosphoethanolamine, n-C12:0), no gene assigned.
- 2-Acyl-sn-glycero-3-phosphoethanolamine (n-C12:0) + ATP + Dodecanoate (n-C12:0) -> AMP + Phosphatidylethanolamine (didodecanoyl, n-C12:0) + Diphosphate in the cytosol. 2-acyl-glycerophospho-ethanolamine acyltransferase (n-C12:0), encoded by C510_RS0105665.
- 2-Acyl-sn-glycero-3-phosphoglycerol (n-C12:0) + ATP + Dodecanoate (n-C12:0) -> AMP + Phosphatidylglycerol (didodecanoyl, n-C12:0) + Diphosphate in the cytosol. 2-acyl-glycerophospho-glycerol acyltransferase (n-C12:0), encoded by C510_RS0105665.
- Sn-Glycero-3-phosphoethanolamine + H2O -> Ethanolamine + Glycerol 3-phosphate + H+ in the cytosol. Glycerophosphodiester phosphodiesterase (Glycerophosphoethanolamine) (EC 3.1.4.46), encoded by C510_RS0104690.
- Dodecanoyl-ACP (n-C12:0ACP) + Glycerol 3-phosphate -> 1-dodecanoyl-sn-glycerol 3-phosphate + Acyl carrier protein in the cytosol. Glycerol-3-phosphate acyltransferase (C12:0) (EC 2.3.1.15), no gene assigned.
- 1-dodecanoyl-sn-glycerol 3-phosphate + Dodecanoyl-ACP (n-C12:0ACP) -> Acyl carrier protein + 1,2-didodecanoyl-sn-glycerol 3-phosphate in the cytosol. 1-tetradecanoyl-sn-glycerol 3-phosphate O-acyltransferase (n-C12:0) (EC 2.3.1.51), encoded by C510_RS0111055.
- Glycerol 3-phosphate + Myristoyl-ACP (n-C14:0ACP) -> 1-tetradecanoyl-sn-glycerol 3-phosphate + Acyl carrier protein in the cytosol. Glycerol-3-phosphate acyltransferase (C14:0) (EC 2.3.1.15), no gene assigned.
- 1-tetradecanoyl-sn-glycerol 3-phosphate + Myristoyl-ACP (n-C14:0ACP) -> Acyl carrier protein + 1,2-ditetradecanoyl-sn-glycerol 3-phosphate in the cytosol. 1-tetradecanoyl-sn-glycerol 3-phosphate O-acyltransferase (n-C14:0) (EC 2.3.1.51), encoded by C510_RS0111055.
- Glycerol 3-phosphate + Cis-tetradec-7-enoyl-[acyl-carrier protein] (n-C14:1) -> 1-tetradec-7-enoyl-sn-glycerol 3-phosphate + Acyl carrier protein in the cytosol. Glycerol-3-phosphate acyltransferase (C14:1) (EC 2.3.1.15), no gene assigned.
- 1-tetradec-7-enoyl-sn-glycerol 3-phosphate + Cis-tetradec-7-enoyl-[acyl-carrier protein] (n-C14:1) -> Acyl carrier protein + 1,2-ditetradec-7-enoyl-sn-glycerol 3-phosphate in the cytosol. 1-tetradec-7-enoyl-sn-glycerol 3-phosphate O-acyltransferase (n-C14:1) (EC 2.3.1.51), encoded by C510_RS0111055.
- Glycerol 3-phosphate + Palmitoyl-ACP (n-C16:0ACP) -> 1-hexadecanoyl-sn-glycerol 3-phosphate + Acyl carrier protein in the cytosol. Glycerol-3-phosphate acyltransferase (C16:0) (EC 2.3.1.15), no gene assigned.
- 1-hexadecanoyl-sn-glycerol 3-phosphate + Palmitoyl-ACP (n-C16:0ACP) -> Acyl carrier protein + 1,2-dihexadecanoyl-sn-glycerol 3-phosphate in the cytosol. 1-hexadecanoyl-sn-glycerol 3-phosphate O-acyltransferase (n-C16:0) (EC 2.3.1.51), encoded by C510_RS0111055.
- Glycerol 3-phosphate + Cis-hexadec-9-enoyl-[acyl-carrier protein] (n-C16:1) -> 1-hexadec-9-enoyl-sn-glycerol 3-phosphate + Acyl carrier protein in the cytosol. Glycerol-3-phosphate acyltransferase (C16:1) (EC 2.3.1.15), no gene assigned.
- 1-hexadec-9-enoyl-sn-glycerol 3-phosphate + Cis-hexadec-9-enoyl-[acyl-carrier protein] (n-C16:1) -> Acyl carrier protein + 1,2-dihexadec-9-enoyl-sn-glycerol 3-phosphate in the cytosol. 1-hexadec-7-enoyl-sn-glycerol 3-phosphate O-acyltransferase (n-C16:1) (EC 2.3.1.51), encoded by C510_RS0111055.
- Glycerol 3-phosphate + Octadecanoyl-ACP (n-C18:0ACP) -> 1-octadecanoyl-sn-glycerol 3-phosphate + Acyl carrier protein in the cytosol. Glycerol-3-phosphate acyltransferase (C18:0) (EC 2.3.1.15), no gene assigned.
- 1-octadecanoyl-sn-glycerol 3-phosphate + Octadecanoyl-ACP (n-C18:0ACP) -> Acyl carrier protein + 1,2-dioctadecanoyl-sn-glycerol 3-phosphate in the cytosol. 1-octadecanoyl-sn-glycerol 3-phosphate O-acyltransferase (n-C18:0) (EC 2.3.1.51), encoded by C510_RS0111055.
- Glycerol 3-phosphate + Cis-octadec-11-enoyl-[acyl-carrier protein] (n-C18:1) -> 1-octadec-11-enoyl-sn-glycerol 3-phosphate + Acyl carrier protein in the cytosol. Glycerol-3-phosphate acyltransferase (C18:1) (EC 2.3.1.15), no gene assigned.
- 1-octadec-11-enoyl-sn-glycerol 3-phosphate + Cis-octadec-11-enoyl-[acyl-carrier protein] (n-C18:1) -> Acyl carrier protein + 1,2-dioctadec-11-enoyl-sn-glycerol 3-phosphate in the cytosol. 1-octadec-7-enoyl-sn-glycerol 3-phosphate O-acyltransferase (n-C18:1) (EC 2.3.1.51), encoded by C510_RS0111055.
- Glycerol 3-phosphate + NAD+ <-> Dihydroxyacetone phosphate + H+ + NADH in the cytosol. Glycerol-3-phosphate dehydrogenase (NAD) (EC 1.1.1.94), encoded by C510_RS0110820.
- 2-Acyl-sn-glycero-3-phosphoethanolamine (n-C14:0) + H2O -> Sn-Glycero-3-phosphoethanolamine + H+ + Tetradecanoate (n-C14:0) in the cytosol. Lysophospholipase L2 (2-acylglycerophosphoethanolamine, n-C14:0), no gene assigned.
- 2-Acyl-sn-glycero-3-phosphoethanolamine (n-C14:0) + ATP + Tetradecanoate (n-C14:0) -> AMP + Phosphatidylethanolamine (ditetradecanoyl, n-C14:0) + Diphosphate in the cytosol. 2-acyl-glycerophospho-ethanolamine acyltransferase (n-C14:0), encoded by C510_RS0105665.
- 2-Acyl-sn-glycero-3-phosphoglycerol (n-C14:0) + ATP + Tetradecanoate (n-C14:0) -> AMP + Phosphatidylglycerol (ditetradecanoyl, n-C14:0) + Diphosphate in the cytosol. 2-acyl-glycerophospho-glycerol acyltransferase (n-C14:0), encoded by C510_RS0105665.
- 2-Acyl-sn-glycero-3-phosphoethanolamine (n-C14:1) + H2O -> Sn-Glycero-3-phosphoethanolamine + H+ + Tetradecenoate (n-C14:1) in the cytosol. Lysophospholipase L2 (2-acylglycerophosphoethanolamine, n-C14:1), no gene assigned.
- 2-Acyl-sn-glycero-3-phosphoethanolamine (n-C14:1) + ATP + Tetradecenoate (n-C14:1) -> AMP + Phosphatidylethanolamine (ditetradec-7-enoyl, n-C14:1) + Diphosphate in the cytosol. 2-acyl-glycerophospho-ethanolamine acyltransferase (n-C14:1), encoded by C510_RS0105665.
- 2-Acyl-sn-glycero-3-phosphoglycerol (n-C14:1) + ATP + Tetradecenoate (n-C14:1) -> AMP + Phosphatidylglycerol (ditetradec-7-enoyl, n-C14:1) + Diphosphate in the cytosol. 2-acyl-glycerophospho-glycerol acyltransferase (n-C14:1), encoded by C510_RS0105665.
- 2-Acyl-sn-glycero-3-phosphoethanolamine (n-C16:0) + H2O -> Sn-Glycero-3-phosphoethanolamine + H+ + Hexadecanoate (n-C16:0) in the cytosol. Lysophospholipase L2 (2-acylglycerophosphoethanolamine, n-C16:0) (EC 3.1.1.5), no gene assigned.
- 2-Acyl-sn-glycero-3-phosphoethanolamine (n-C16:0) + ATP + Hexadecanoate (n-C16:0) -> AMP + Phosphatidylethanolamine (dihexadecanoyl, n-C16:0) + Diphosphate in the cytosol. 2-acyl-glycerophospho-ethanolamine acyltransferase (n-C16:0) (EC 2.3.1.40), encoded by C510_RS0105665.
- 2-Acyl-sn-glycero-3-phosphoglycerol (n-C16:0) + ATP + Hexadecanoate (n-C16:0) -> AMP + Phosphatidylglycerol (dihexadecanoyl, n-C16:0) + Diphosphate in the cytosol. 2-acyl-glycerophospho-glycerol acyltransferase (n-C16:0), encoded by C510_RS0105665.
- 2-Acyl-sn-glycero-3-phosphoethanolamine (n-C16:1) + H2O -> Sn-Glycero-3-phosphoethanolamine + H+ + Hexadecenoate (n-C16:1) in the cytosol. Lysophospholipase L2 (2-acylglycerophosphoethanolamine, n-C16:1), no gene assigned.
- 2-Acyl-sn-glycero-3-phosphoethanolamine (n-C16:1) + ATP + Hexadecenoate (n-C16:1) -> AMP + Phosphatidylethanolamine (dihexadec-9enoyl, n-C16:1) + Diphosphate in the cytosol. 2-acyl-glycerophospho-ethanolamine acyltransferase (n-C16:1), encoded by C510_RS0105665.
- 2-Acyl-sn-glycero-3-phosphoglycerol (n-C16:1) + ATP + Hexadecenoate (n-C16:1) -> AMP + Phosphatidylglycerol (dihexadec-9-enoyl, n-C16:1) + Diphosphate in the cytosol. 2-acyl-glycerophospho-glycerol acyltransferase (n-C16:1), encoded by C510_RS0105665.
- 2-Acyl-sn-glycero-3-phosphoglycerol (n-C18:1) + H2O -> Glycerophosphoglycerol + H+ + Octadecenoate (n-C18:1) in the cytosol. Lysophospholipase L2 (2-acylglycerophosphoglycerol, n-C18:1), no gene assigned.
- Glycerophosphoglycerol + H2O -> Glycerol + Glycerol 3-phosphate + H+ in the cytosol. Glycerophosphodiester phosphodiesterase (Glycerophosphoglycerol) (EC 3.1.4.46), encoded by C510_RS0104690.
- 2-Acyl-sn-glycero-3-phosphoglycerol (n-C18:1) + ATP + Octadecenoate (n-C18:1) -> AMP + Phosphatidylglycerol (dioctadec-11-enoyl, n-C18:1) + Diphosphate in the cytosol. 2-acyl-glycerophospho-glycerol acyltransferase (n-C18:1), encoded by C510_RS0105665.
- H2O + 1,2-didodecanoyl-sn-glycerol 3-phosphate -> 1,2-Diacyl-sn-glycerol (didodecanoyl, n-C12:0) + Phosphate in the periplasm. Phosphatidate phosphatase (periplasmic, n-C12:0), no gene assigned.
- H2O + 1,2-ditetradecanoyl-sn-glycerol 3-phosphate -> 1,2-Diacyl-sn-glycerol (ditetradecanoyl, n-C14:0) + Phosphate in the periplasm. Phosphatidate phosphatase (periplasmic, n-C14:0), no gene assigned.
- H2O + 1,2-ditetradec-7-enoyl-sn-glycerol 3-phosphate -> 1,2-Diacyl-sn-glycerol (ditetradec-7-enoyl, n-C14:1) + Phosphate in the periplasm. Phosphatidate phosphatase (periplasmic, n-C14:1), no gene assigned.
- H2O + 1,2-dihexadecanoyl-sn-glycerol 3-phosphate -> 1,2-Diacyl-sn-glycerol (dihexadecanoyl, n-C16:0) + Phosphate in the periplasm. Phosphatidate phosphatase (periplasmic, n-C16:0) (EC 3.1.3.4), no gene assigned.
- H2O + 1,2-dihexadec-9-enoyl-sn-glycerol 3-phosphate -> 1,2-Diacyl-sn-glycerol (dihexadec-9-enoyl, n-C16:1) + Phosphate in the periplasm. Phosphatidate phosphatase (periplasmic, n-C16:1), no gene assigned.
- H2O + 1,2-dioctadecanoyl-sn-glycerol 3-phosphate -> 1,2-Diacyl-sn-glycerol (dioctadecanoyl, n-C18:0) + Phosphate in the periplasm. Phosphatidate phosphatase (periplasmic, n-C18:0), no gene assigned.
- H2O + 1,2-dioctadec-11-enoyl-sn-glycerol 3-phosphate -> 1,2-Diacyl-sn-glycerol (dioctadec-11-enoyl, n-C18:1) + Phosphate in the periplasm. Phosphatidate phosphatase (periplasmic, n-C18:1), no gene assigned.
- H2O + Phosphatidylglycerophosphate (dioctadec-11-enoyl, n-C18:1) -> Phosphatidylglycerol (dioctadec-11-enoyl, n-C18:1) + Phosphate in the periplasm. Phosphatidylglycerol phosphate phosphatase (periplasm, n-C18:1) (EC 3.1.3.27), no gene assigned.
- H2O + Phosphatidylglycerol (dioctadec-11-enoyl, n-C18:1) -> 2-Acyl-sn-glycero-3-phosphoglycerol (n-C18:1) + H+ + Octadecenoate (n-C18:1) in the periplasm. Phospholipase A1 (phosphatidylglycerol, n-C18:1) (periplasm), no gene assigned.
- H2O + Phosphatidylethanolamine (didodecanoyl, n-C12:0) -> 2-Acyl-sn-glycero-3-phosphoethanolamine (n-C12:0) + Dodecanoate (n-C12:0) + H+ in the periplasm. Phospholipase A1 (phosphatidylethanolamine, n-C12:0) (periplasm), no gene assigned.
- H2O + Phosphatidylethanolamine (ditetradecanoyl, n-C14:0) -> 2-Acyl-sn-glycero-3-phosphoethanolamine (n-C14:0) + H+ + Tetradecanoate (n-C14:0) in the periplasm. Phospholipase A1 (phosphatidylethanolamine, n-C14:0) (periplasm), no gene assigned.
- H2O + Phosphatidylethanolamine (ditetradec-7-enoyl, n-C14:1) -> 2-Acyl-sn-glycero-3-phosphoethanolamine (n-C14:1) + H+ + Tetradecenoate (n-C14:1) in the periplasm. Phospholipase A1 (phosphatidylethanolamine, n-C14:1) (periplasm), no gene assigned.
- H2O + Phosphatidylethanolamine (dihexadecanoyl, n-C16:0) -> 2-Acyl-sn-glycero-3-phosphoethanolamine (n-C16:0) + H+ + Hexadecanoate (n-C16:0) in the periplasm. Phospholipase A1 (phosphatidylethanolamine, n-C16:0) (periplasm) (EC 3.1.1.32), no gene assigned.
- H2O + Phosphatidylethanolamine (dihexadec-9enoyl, n-C16:1) -> 2-Acyl-sn-glycero-3-phosphoethanolamine (n-C16:1) + H+ + Hexadecenoate (n-C16:1) in the periplasm. Phospholipase A1 (phosphatidylethanolamine, n-C16:1) (periplasm), no gene assigned.
- H2O + Phosphatidylglycerol (didodecanoyl, n-C12:0) -> 2-Acyl-sn-glycero-3-phosphoglycerol (n-C12:0) + Dodecanoate (n-C12:0) + H+ in the periplasm. Phospholipase A1 (phosphatidylglycerol, n-C12:0) (periplasm), no gene assigned.
- H2O + Phosphatidylglycerol (ditetradecanoyl, n-C14:0) -> 2-Acyl-sn-glycero-3-phosphoglycerol (n-C14:0) + H+ + Tetradecanoate (n-C14:0) in the periplasm. Phospholipase A1 (phosphatidylglycerol, n-C14:0) (periplasm), no gene assigned.
- H2O + Phosphatidylglycerol (ditetradec-7-enoyl, n-C14:1) -> 2-Acyl-sn-glycero-3-phosphoglycerol (n-C14:1) + H+ + Tetradecenoate (n-C14:1) in the periplasm. Phospholipase A1 (phosphatidylglycerol, n-C14:1) (periplasm), no gene assigned.
- H2O + Phosphatidylglycerol (dihexadecanoyl, n-C16:0) -> 2-Acyl-sn-glycero-3-phosphoglycerol (n-C16:0) + H+ + Hexadecanoate (n-C16:0) in the periplasm. Phospholipase A1 (phosphatidylglycerol, n-C16:0) (periplasm), no gene assigned.
- H2O + Phosphatidylglycerol (dihexadec-9-enoyl, n-C16:1) -> 2-Acyl-sn-glycero-3-phosphoglycerol (n-C16:1) + H+ + Hexadecenoate (n-C16:1) in the periplasm. Phospholipase A1 (phosphatidylglycerol, n-C16:1) (periplasm), no gene assigned.
- H2O + Phosphatidylglycerol (dioctadecanoyl, n-C18:0) -> 2-Acyl-sn-glycero-3-phosphoglycerol (n-C18:0) + H+ + Octadecanoate (n-C18:0) in the periplasm. Phospholipase A1 (phosphatidylglycerol, n-C18:0) (periplasm), no gene assigned.
- H2O + Phosphatidylethanolamine (dioctadecanoyl, n-C18:0) -> 1-Acyl-sn-glycero-3-phosphoethanolamine (n-C18:0) + H+ + Octadecanoate (n-C18:0) in the periplasm. Phospholipase A2 (phosphatidylethanolamine, n-C18:0) (periplasm), no gene assigned.
- 1-Acyl-sn-glycero-3-phosphoethanolamine (n-C18:0) + H2O -> Sn-Glycero-3-phosphoethanolamine + H+ + Octadecanoate (n-C18:0) in the periplasm. Lysophospholipase L1 (2-acylglycerophosphoethanolamine, n-C18:0) (periplasm), no gene assigned.